CP045359 (sDiegoMart/coralme): Aromatic Compound degradation
Organism: an organism or community that the file does not name
3 reactions and 2 genes.
The model file names no subsystems; reactions are grouped by the subsystem or pathway that their identifiers have in BiGG, VMH, KEGG or MetaCyc, so a group may be only a fragment of its pathway.

- P-Cresol [periplasm] ⇌ P-Cresol [extracellular space]. P-cresol transport vis diffusion (extra-organism to periplasm), no gene assigned.
- NAD+ + Benzyl alcohol → H+ + NADH + Benzaldehyde in the cytosol. Benzyl alcohol dehydrogenase (EC 1.1.1.1, 1.1.1.21, 1.1.1.90), encoded by pWW0_128.
- H2O + NAD+ + Benzaldehyde → 2 H+ + NADH + Benzoate in the cytosol. Benzaldehyde dehydrogenase (EC 1.2.1.28, 1.2.1.29), encoded by pWW0_131.